SGB_010 (petemeng/metagenomics-best-practices): 4-hydroxyphenylpyruvate biosynthesis
Organism: an organism or community that the file does not name
12 reactions and 3 genes.

reaction | equation | compartment | EC | gene rule | PMID
rxn11208_c0: methionine aminotransferase | L-Tyrosine + 4-methylthio 2-oxobutyrate <-> L-Methionine + p-hydroxyphenylpyruvate | cytosol | 2.6.1.1, 2.6.1.57, 2.6.1.5, 2.6.1.27 | SGB_010__k141_4887_92 or SGB_010__k141_57727_62 | -
rxn05108_c0: 2-keto-4-methylthiobutyrate transamination | L-Glutamate + 4-methylthio 2-oxobutyrate <-> 2-Oxoglutarate + L-Methionine | cytosol | 2.6.1.1, 2.6.1.57, 2.6.1.27 | SGB_010__k141_4887_92 or SGB_010__k141_57727_62 | -
rxn00260_c0: L-Aspartate:2-oxoglutarate aminotransferase | 2-Oxoglutarate + L-Aspartate <-> L-Glutamate + Oxaloacetate | cytosol | 2.6.1.1 | SGB_010__k141_30050_31 or SGB_010__k141_4887_92 or SGB_010__k141_57727_62 | -
rxn00483_c0: L-Tryptophan:2-oxoglutarate aminotransferase | 2-Oxoglutarate + L-Tryptophan <-> L-Glutamate + Indolepyruvate | cytosol | 2.6.1.1, 2.6.1.57, 2.6.1.27 | SGB_010__k141_4887_92 or SGB_010__k141_57727_62 | -
rxn00493_c0: L-Phenylalanine:2-oxoglutarate aminotransferase | 2-Oxoglutarate + L-Phenylalanine <-> L-Glutamate + Phenylpyruvate | cytosol | 2.6.1.1 | SGB_010__k141_30050_31 or SGB_010__k141_4887_92 or SGB_010__k141_57727_62 | -
rxn00527_c0: L-Tyrosine:2-oxoglutarate aminotransferase | 2-Oxoglutarate + L-Tyrosine <-> L-Glutamate + p-hydroxyphenylpyruvate | cytosol | 2.6.1.1 | SGB_010__k141_30050_31 or SGB_010__k141_4887_92 or SGB_010__k141_57727_62 | -
rxn00647_c0: L-Cysteine:2-oxoglutarate aminotransferase | 2-Oxoglutarate + L-Cysteine <-> L-Glutamate + Mercaptopyruvate | cytosol | 2.6.1.1 | SGB_010__k141_30050_31 or SGB_010__k141_4887_92 or SGB_010__k141_57727_62 | -
rxn01757_c0: L-Cysteate:2-oxoglutarate aminotransferase | 2-Oxoglutarate + L-Cysteate <-> L-Glutamate + 3-Sulfopyruvate | cytosol | 2.6.1.1 | SGB_010__k141_30050_31 or SGB_010__k141_4887_92 or SGB_010__k141_57727_62 | -
rxn01906_c0: 3-Sulfino-L-alanine:2-oxoglutarate aminotransferase | 2-Oxoglutarate + 3-Sulfinoalanine <-> L-Glutamate + 3-Sulfinopyruvate | cytosol | 2.6.1.1 | SGB_010__k141_30050_31 or SGB_010__k141_4887_92 or SGB_010__k141_57727_62 | -
rxn01947_c0: 5-Hydroxy-L-tryptophan:2-oxoglutarate aminotransferase | 2-Oxoglutarate + 5-Hydroxy-L-tryptophan <-> L-Glutamate + 5-Hydroxyindolepyruvate | cytosol | 2.6.1.1, 2.6.1.57, 2.6.1.27 | SGB_010__k141_4887_92 or SGB_010__k141_57727_62 | -
rxn15507_c0: L-erythro-4-Hydroxyglutamate:2-oxoglutarate aminotransferase | 2-Oxoglutarate + (2S,4R)-2-amino-4-hydroxypentanedioate <-> L-Glutamate + (2R)-2-hydroxy-4-oxopentanedioate | cytosol | 2.6.1.1 | SGB_010__k141_30050_31 or SGB_010__k141_4887_92 or SGB_010__k141_57727_62 | -
rxn01270_c0: L-arogenate:2-oxoglutarate aminotransferase | Oxaloacetate + Pretyrosine <-> L-Aspartate + Prephenate | cytosol | 2.6.1.1, 2.6.1.57, 2.6.1.27 | SGB_010__k141_4887_92 or SGB_010__k141_57727_62 | -